One subsystem of Eggerthella lenta DSM 11767 (maitevs/proyecto_redes), a genome-scale metabolic model of Eggerthella lenta: 6 reactions and 14 genes.
The model file names no subsystems; reactions are grouped by the subsystem or pathway that their identifiers have in BiGG, VMH, KEGG or MetaCyc, so a group may be only a fragment of its pathway.

1. Glutamate Decarboxylase, EC 4.1.1.15
   L-glutamate + H+ → 4-Aminobutanoate + CO2  (cytosol)
   Genes: Eggerthella_lenta_DSM11767_CDS_3198 or Eggerthella_lenta_DSM11767_CDS_3198_CDS

2. L-Glutamate:NADP+ oxidoreductase (transaminating)
   2 L-glutamate + NADP+ ⇌ 2-Oxoglutarate + L-glutamine + H+ + NADPH  (cytosol)
   Genes: (Eggerthella_lenta_DSM11767_CDS_1855 or Eggerthella_lenta_DSM11767_CDS_1855_CDS) and unknown gene

3. Glutamate dehydrogenase (NADP), EC 1.4.1.13, 1.4.1.3, 1.4.1.4
   L-glutamate + H2O + NADP+ ⇌ 2-Oxoglutarate + H+ + NADPH + Ammonium  (cytosol)
   Genes: Eggerthella_lenta_DSM11767_CDS_1439_CDS or Eggerthella_lenta_DSM11767_CDS_1439

4. Glutamine Synthetase, EC 6.3.1.2
   ATP-energy + L-glutamate + Ammonium → ADP + L-glutamine + H+ + phosphate  (cytosol)
   Genes: Eggerthella_lenta_DSM11767_CDS_2948_CDS or Eggerthella_lenta_DSM11767_CDS_2948 or Eggerthella_lenta_DSM11767_CDS_1104_CDS or Eggerthella_lenta_DSM11767_CDS_1104

5. ATP:L-glutamate 1-phosphotransferase
   ATP-energy + L-glutamate ⇌ ADP + L-Glutamyl 1-phosphate  (cytosol)
   Genes: Eggerthella_lenta_DSM11767_CDS_1414_CDS or Eggerthella_lenta_DSM11767_CDS_1414

6. D-Glutamate hydro-lyase (cyclizing)
   D-Glutamate ⇌ 5-Oxo-D-proline + H2O  (cytosol)
   Genes: Eggerthella_lenta_DSM11767_CDS_1005_CDS or Eggerthella_lenta_DSM11767_CDS_1005

Subsystem: Glutamate metabolism